Cardiolipin Biosynthesis CL(10:0/14:0/i-19:0/i-20:0) (SMP0177771, PW179463)

Organism: Homo sapiens
Category: Metabolic

Description
Cardiolipin (CL) is an important component of the inner mitochondrial membrane where it constitutes about 20% of the total lipid composition. It is essential for the optimal function of numerous enzymes that are involved in mitochondrial energy metabolism (Wikipedia). Cardiolipin biosynthesis occurs mainly in the mitochondria, but there also exists an alternative synthesis route for CDP-diacylglycerol that takes place in the endoplasmic reticulum. This second route may supplement this pathway. All membrane-localized enzymes are coloured dark green in the image. First, dihydroxyacetone phosphate (or glycerone phosphate) from glycolysis is used by the cytosolic enzyme glycerol-3-phosphate dehydrogenase [NAD(+)] to synthesize sn-glycerol 3-phosphate. Second, the mitochondrial outer membrane enzyme glycerol-3-phosphate acyltransferase esterifies an acyl-group to the sn-1 position of sn-glycerol 3-phosphate to form 1-acyl-sn-glycerol 3-phosphate (lysophosphatidic acid or LPA). Third, the enzyme 1-acyl-sn-glycerol-3-phosphate acyltransferase converts LPA into phosphatidic acid (PA or 1,2-diacyl-sn-glycerol 3-phosphate) by esterifying an acyl-group to the sn-2 position of the glycerol backbone. PA is then transferred to the inner mitochondrial membrane to continue cardiolipin synthesis. Fourth, magnesium-dependent phosphatidate cytidylyltransferase catalyzes the conversion of PA into CDP-diacylglycerol. Fifth, CDP-diacylglycerol--glycerol-3-phosphate 3-phosphatidyltransferase synthesizes phosphatidylglycerophosphate (PGP). Sixth, phosphatidylglycerophosphatase and protein-tyrosine phosphatase dephosphorylates PGP to form phosphatidylglycerol (PG). Last, cardiolipin synthase catalyzes the synthesis of cardiolipin by transferring a phosphatidyl group from a second CDP-diacylglycerol to PG. It requires a divalent metal cation cofactor.

Reactions among these elements
1. Dihydroxyacetone phosphate + NADH => Glycerol 3-phosphate + NAD; enzyme: Glycerol-3-phosphate dehydrogenase [NAD(+)], cytoplasmic (GPD1)
2. Decanoyl-CoA + Glycerol 3-phosphate => Coenzyme A + LysoPA(10:0/0:0); enzyme: Glycerol-3-phosphate acyltransferase (GPAM), glycerol-3-phosphate acyltransferase
3. LysoPA(10:0/0:0) + Tetradecanoyl-CoA  => Coenzyme A + PA(10:0/14:0); enzyme: 1-Acyl-sn-glycerol-3-phosphate acyltransferase epsilon

Proteins
Glycerol-3-phosphate dehydrogenase [NAD(+)], cytoplasmic (GPD1, P21695); 1-Acyl-sn-glycerol-3-phosphate acyltransferase epsilon (AGPAT5, Q9NUQ2); Phosphatidate cytidylyltransferase 2 (CDS2, O95674); CDP-diacylglycerol--glycerol-3-phosphate 3-phosphatidyltransferase, mitochondrial (PGS1, Q32NB8); Phosphatidylglycerophosphatase and protein-tyrosine phosphatase 1 (PTPMT1, Q8WUK0); Cardiolipin synthase (CRLS1, Q9UJA2); Glycerol-3-phosphate acyltransferase

Genes in the diagram
GPAM

Metabolites
CDP-DG(10:0/14:0); CDP-DG(i-19:0/i-20:0); Coenzyme A; Cytidine monophosphate; Cytidine triphosphate; Decanoyl-CoA; Dihydroxyacetone phosphate; Glycerol 3-phosphate; Hydrogen Ion; LysoPA(10:0/0:0); NAD; NADH; PA(10:0/14:0); PG(16:0/16:0); PGP(10:0/14:0); Phosphate; Pyrophosphate; Tetradecanoyl-CoA ; Water

References
PMID 16678169, PMID 21173190, PMID 22409430, PMID 18238778, PMID 16460752, PMID 24549054, PMID 7772607, PMID 14702039, PMID 17974005